A KEGG organism pathway
Organism: Geobacillus sp. JS12 (Prokaryotes > Bacteria > Bacilli > Geobacillus)
Projected from a reference pathway through KEGG orthologs, so not all of it need apply to this organism.

Reaction sequence 1:
(1) 2-Oxoglutarate + Enzyme N6-(lipoyl)lysine => [Dihydrolipoyllysine-residue succinyltransferase] S-succinyldihydrolipoyllysine. 2-Oxoglutarate + Thiamin diphosphate <=> 3-Carboxy-1-hydroxypropyl-ThPP + CO2 (R00621, EC 1.2.4.2). Catalysed by 2-oxoglutarate dehydrogenase E1 component: A0V43_02290. Then: 3-Carboxy-1-hydroxypropyl-ThPP + Enzyme N6-(lipoyl)lysine <=> [Dihydrolipoyllysine-residue succinyltransferase] S-succinyldihydrolipoyllysine + Thiamin diphosphate (R03316, EC 1.2.4.2). Catalysed by 2-oxoglutarate dehydrogenase E1 component: A0V43_02290. Alternatively: 2-Oxoglutarate + Enzyme N6-(lipoyl)lysine <=> [Dihydrolipoyllysine-residue succinyltransferase] S-succinyldihydrolipoyllysine + CO2 (R01700, EC 1.2.4.2). Catalysed by 2-oxoglutarate dehydrogenase E1 component: A0V43_02290.
(2) [Dihydrolipoyllysine-residue succinyltransferase] S-succinyldihydrolipoyllysine <=> Succinyl-CoA + Enzyme N6-(dihydrolipoyl)lysine. Succinyl-CoA + Enzyme N6-(dihydrolipoyl)lysine <=> CoA + [Dihydrolipoyllysine-residue succinyltransferase] S-succinyldihydrolipoyllysine (R02570, EC 2.3.1.61). Catalysed by 2-oxoglutarate dehydrogenase E2 component (dihydrolipoamide succinyltransferase): A0V43_02295.
(3) Enzyme N6-(dihydrolipoyl)lysine <=> Enzyme N6-(lipoyl)lysine. Enzyme N6-(dihydrolipoyl)lysine + NAD+ <=> Enzyme N6-(lipoyl)lysine + NADH + H+ (R07618, EC 1.8.1.4). Catalysed by dihydrolipoyl dehydrogenase: A0V43_02480, A0V43_09775.
- Alternative to steps 1-2: 2-Oxoglutarate <=> Succinyl-CoA. 2 Reduced ferredoxin + Succinyl-CoA + CO2 + 2 H+ <=> 2 Oxidized ferredoxin + 2-Oxoglutarate + CoA (R01197, EC 1.2.7.11, 1.2.7.3). Catalysed by 2-oxoglutarate/2-oxoacid ferredoxin oxidoreductase subunit beta: A0V43_03655.
(4) Succinyl-CoA <=> Succinate. ATP + Succinate + CoA <=> ADP + Orthophosphate + Succinyl-CoA (R00405, EC 6.2.1.5). Catalysed by succinyl-CoA synthetase alpha subunit: A0V43_03185; succinyl-CoA synthetase beta subunit: sucC (A0V43_03180).
(5) Succinate <=> Fumarate. Quinone + Succinate <=> Hydroquinone + Fumarate (R02164, EC 1.3.5.1). Catalysed by succinate dehydrogenase flavoprotein subunit: sdhA (A0V43_11230); succinate dehydrogenase iron-sulfur subunit: sdhB (A0V43_11225); succinate dehydrogenase cytochrome b subunit: A0V43_11235.
(6) Fumarate <=> (S)-Malate. (S)-Malate <=> Fumarate + H2O (R01082, EC 4.2.1.2). Catalysed by fumarate hydratase, class I: A0V43_17910; fumarate hydratase, class II: A0V43_17040.
(7) (S)-Malate => Oxaloacetate. (S)-Malate + NAD+ <=> Oxaloacetate + NADH + H+ (R00342, EC 1.1.1.37). Catalysed by malate dehydrogenase: A0V43_11605. Alternatively: (S)-Malate + Quinone <=> Oxaloacetate + Hydroquinone (R00361, EC 1.1.5.4). Catalysed by malate dehydrogenase (quinone): A0V43_04165.

Reaction sequence 2:
(1) Pyruvate + Thiamin diphosphate => 2-(alpha-Hydroxyethyl)thiamine diphosphate. Pyruvate + Thiamin diphosphate <=> 2-(alpha-Hydroxyethyl)thiamine diphosphate + CO2 (R00014, EC 1.2.4.1). Catalysed by pyruvate dehydrogenase E1 component subunit alpha: A0V43_02465, A0V43_13910; pyruvate dehydrogenase E1 component subunit beta: A0V43_02470, A0V43_13905.
(2) 2-(alpha-Hydroxyethyl)thiamine diphosphate + Enzyme N6-(lipoyl)lysine <=> [Dihydrolipoyllysine-residue acetyltransferase] S-acetyldihydrolipoyllysine + Thiamin diphosphate (R03270, EC 1.2.4.1). Catalysed by pyruvate dehydrogenase E1 component subunit alpha: A0V43_02465, A0V43_13910; pyruvate dehydrogenase E1 component subunit beta: A0V43_02470, A0V43_13905.
(3) [Dihydrolipoyllysine-residue acetyltransferase] S-acetyldihydrolipoyllysine <=> Acetyl-CoA + Enzyme N6-(dihydrolipoyl)lysine. Acetyl-CoA + Enzyme N6-(dihydrolipoyl)lysine <=> CoA + [Dihydrolipoyllysine-residue acetyltransferase] S-acetyldihydrolipoyllysine (R02569, EC 2.3.1.12). Catalysed by pyruvate dehydrogenase E2 component (dihydrolipoyllysine-residue acetyltransferase): A0V43_02475, A0V43_04115, A0V43_13915.
- Alternative to steps 1-3: Pyruvate => Acetyl-CoA. Pyruvate + CoA + NAD+ <=> Acetyl-CoA + CO2 + NADH + H+ (R00209, EC 1.2.1.104). Catalysed by pyruvate dehydrogenase E1 component subunit alpha: A0V43_02465, A0V43_13910; pyruvate dehydrogenase E1 component subunit beta: A0V43_02470, A0V43_13905; dihydrolipoyl dehydrogenase: A0V43_02480, A0V43_09775; pyruvate dehydrogenase E2 component (dihydrolipoyllysine-residue acetyltransferase): A0V43_02475, A0V43_04115, A0V43_13915. Alternatively: 2 Reduced ferredoxin + Acetyl-CoA + CO2 + 2 H+ <=> 2 Oxidized ferredoxin + Pyruvate + CoA (R01196, EC 1.2.7.11). Catalysed by 2-oxoglutarate/2-oxoacid ferredoxin oxidoreductase subunit beta: A0V43_03655.
(4) Enzyme N6-(dihydrolipoyl)lysine <=> Enzyme N6-(lipoyl)lysine. Reaction R07618 (A0V43_02480, A0V43_09775), as in step 3 of reaction sequence 1.

Reaction sequence 3 (genes listed for only part of it):
(1) Acetyl-CoA + Oxaloacetate <=> Citrate. Citrate + CoA <=> Acetyl-CoA + H2O + Oxaloacetate (R00351, EC 2.3.3.1, 2.3.3.5). Catalysed by citrate synthase: A0V43_11615.
(2) Citrate <=> Isocitrate. Reaction R01325 then R01900 or R01324. No gene is listed for this step.
(3) Isocitrate => 2-Oxoglutarate. Isocitrate + NADP+ <=> Oxalosuccinate + NADPH + H+ (R01899, EC 1.1.1.42). Catalysed by isocitrate dehydrogenase: A0V43_11610. Then: Oxalosuccinate <=> 2-Oxoglutarate + CO2 (R00268, EC 1.1.1.42). Catalysed by isocitrate dehydrogenase: A0V43_11610. Alternatively: Isocitrate + NADP+ <=> 2-Oxoglutarate + CO2 + NADPH + H+ (R00267, EC 1.1.1.42). Catalysed by isocitrate dehydrogenase: A0V43_11610.
(4) 2-Oxoglutarate + Enzyme N6-(lipoyl)lysine => [Dihydrolipoyllysine-residue succinyltransferase] S-succinyldihydrolipoyllysine. Reaction R00621 (A0V43_02290), as in step 1 of reaction sequence 1. Then: Reaction R03316 (A0V43_02290), as in step 1 of reaction sequence 1. Alternatively: Reaction R01700 (A0V43_02290), as in step 1 of reaction sequence 1.
(5) [Dihydrolipoyllysine-residue succinyltransferase] S-succinyldihydrolipoyllysine <=> Succinyl-CoA + Enzyme N6-(dihydrolipoyl)lysine. Reaction R02570 (A0V43_02295), as in step 2 of reaction sequence 1.
(6) Enzyme N6-(dihydrolipoyl)lysine <=> Enzyme N6-(lipoyl)lysine. Reaction R07618 (A0V43_02480, A0V43_09775), as in step 3 of reaction sequence 1.
- Alternative to steps 4-5: 2-Oxoglutarate <=> Succinyl-CoA. Reaction R01197 (A0V43_03655), as in the alternative to steps 1-2 of reaction sequence 1.
(7) Succinyl-CoA <=> Succinate. Reaction R00405 (A0V43_03185, sucC), as in step 4 of reaction sequence 1.
(8) Succinate <=> Fumarate. Reaction R02164 (sdhA, sdhB, A0V43_11235), as in step 5 of reaction sequence 1.
(9) Fumarate <=> (S)-Malate. Reaction R01082 (A0V43_17910, A0V43_17040), as in step 6 of reaction sequence 1.
(10) (S)-Malate => Oxaloacetate. Reaction R00342 (A0V43_11605), as in step 7 of reaction sequence 1. Alternatively: Reaction R00361 (A0V43_04165), as in step 7 of reaction sequence 1.

Further reactions:
- Oxaloacetate => Phosphoenolpyruvate. ATP + Oxaloacetate <=> ADP + Phosphoenolpyruvate + CO2 (R00341, EC 4.1.1.49). Catalysed by phosphoenolpyruvate carboxykinase (ATP): A0V43_12150.

Compounds on the reference map, across all species:
Pyruvate; Acetyl-CoA; 2-Oxoglutarate; Oxaloacetate; Succinate; Thiamin diphosphate; Phosphoenolpyruvate; Succinyl-CoA; Fumarate; (S)-Malate; Citrate; Isocitrate; cis-Aconitate; 2-(alpha-Hydroxyethyl)thiamine diphosphate; Oxalosuccinate; 3-Carboxy-1-hydroxypropyl-ThPP; Enzyme N6-(lipoyl)lysine; Enzyme N6-(dihydrolipoyl)lysine; [Dihydrolipoyllysine-residue succinyltransferase] S-succinyldihydrolipoyllysine; [Dihydrolipoyllysine-residue acetyltransferase] S-acetyldihydrolipoyllysine

The pathway described above: Citrate cycle (TCA cycle) - Geobacillus sp. JS12
KEGG pathway gej00020
Class: Metabolism > Carbohydrate metabolism

The citrate cycle (TCA cycle, Krebs cycle) is an important aerobic pathway for the final steps of the oxidation of carbohydrates and fatty acids. The cycle starts with acetyl-CoA, the activated form of acetate, derived from glycolysis and pyruvate oxidation for carbohydrates and from beta oxidation of fatty acids. The two-carbon acetyl group in acetyl-CoA is transferred to the four-carbon compound of oxaloacetate to form the six-carbon compound of citrate. In a series of reactions two carbons in citrate are oxidized to CO2 and the reaction pathway supplies NADH for use in the oxidative phosphorylation and other metabolic processes. The pathway also supplies important precursor metabolites including 2-oxoglutarate. At the end of the cycle the remaining four-carbon part is transformed back to oxaloacetate. According to the genome sequence data, many organisms seem to lack genes for the full cycle, but contain genes for specific segments.

Modules complete in this genome:
- Citrate cycle, second carbon oxidation, 2-oxoglutarate => oxaloacetate (M00011)
- Gluconeogenesis, oxaloacetate => fructose-6P (M00003)
- Pyruvate oxidation, pyruvate => acetyl-CoA (M00307)

Related pathways:
- Glycolysis / Gluconeogenesis; Ascorbate and aldarate metabolism; Fatty acid biosynthesis; Fatty acid degradation; Oxidative phosphorylation; Arginine biosynthesis; Alanine, aspartate and glutamate metabolism; Valine, leucine and isoleucine degradation; Tyrosine metabolism; D-Amino acid metabolism; Glyoxylate and dicarboxylate metabolism
